Tyrosine metabolism in Bacillus thuringiensis serovar finitimus YBT 020
Subsystem of AGORA2 Bacillus thuringiensis serovar finitimus YBT 020, a genome-scale metabolic model of Bacillus thuringiensis serovar finitimus YBT 020, version 2.01. It holds 6 reactions and 16 genes.

reaction | equation | compartment | EC | gene rule | PMID
3-Hydroxyphenylacetate,NADH:oxygen oxidoreductase (3-hydroxylating) | 3-Hydroxyphenylacetate + proton + Nicotinamide adenine dinucleotide - reduced + O2 → (3,4-dihydroxyphenyl)acetate + Water + Nicotinamide adenine dinucleotide | cytosol | 1.14.13.3 | YBT020_RS13220 | -
4-hydroxyphenylacetate,nadh[c]:oxygen oxidoreductase (3-hydroxylating) | 4-hydroxyphenylacetate + proton + Nicotinamide adenine dinucleotide - reduced + O2 → (3,4-dihydroxyphenyl)acetate + Water + Nicotinamide adenine dinucleotide | cytosol | 1.14.13.3 | YBT020_RS13220 | -
prephenate dehydrogenase | Nicotinamide adenine dinucleotide + Prephenate → 3-(4-hydroxyphenyl)pyruvate + Carbon dioxide + Nicotinamide adenine dinucleotide - reduced | cytosol | 1.3.1.12 | 930170.3.2918_15.peg | -
4-Hydroxyphenylpyruvate:Oxygen Oxidoreductase | 3-(4-hydroxyphenyl)pyruvate + O2 → Carbon dioxide + homogentisate | cytosol | 1.13.11.27 | YBT020_RS01410 | -
Tyrosine Transaminase | 2-Oxoglutarate + L-tyrosine ⇌ 3-(4-hydroxyphenyl)pyruvate + L-glutamate | cytosol | 2.6.1.1, 2.6.1.5, 2.6.1.57, 2.6.1.9 | 930170.3.1622_17_20.peg or 930170.3.1622_17_20.peg or 930170.3.1649_16_21.peg or 930170.3.1649_16_21.peg or 930170.3.2556_21.peg or 930170.3.2587_21.peg or 930170.3.2657_21.peg or 930170.3.2713_21.peg or 930170.3.279_21.peg or 930170.3.2919_17_20.peg or 930170.3.2919_17_20.peg or 930170.3.3013_21.peg or 930170.3.3661_21.peg or 930170.3.4797_21.peg or 930170.3.4802_21.peg | -
PrephenateNADP+ oxidoreductase(decarboxylating) | Nicotinamide adenine dinucleotide phosphate + Prephenate → 3-(4-hydroxyphenyl)pyruvate + Carbon dioxide + Nicotinamide adenine dinucleotide phosphate - reduced | cytosol | 1.3.1.13 | YBT020_RS14995 | -